Lactobacillus plantarum strain RI-086 (Tjmoutinho/Lactobacillus): Phenylalanine metabolism
Organism: Lactiplantibacillus plantarum
3 reactions and 4 genes.
The model file names no subsystems; reactions are grouped by the subsystem or pathway that their identifiers have in BiGG, VMH, KEGG or MetaCyc, so a group may be only a fragment of its pathway.

1. 2-phenylacetamide amidohydrolase (rxn01843_c), EC 3.5.1.4
   H2O + H+ + 2-Phenylacetamide <-> NH3 + PACT  (cytosol)
   Genes: 1590_._367_._peg_._408

2. acetaldehyde:NAD+ oxidoreductase (CoA-acetylating) (rxn00171_c), EC 1.2.1.10
   NAD + CoA + Acetaldehyde <-> NADH + Acetyl-CoA + H+  (cytosol)
   Genes: 1590_._367_._peg_._130 or 1590_._367_._peg_._1356

3. L-Phenylalanine:2-oxoglutarate aminotransferase (rxn00493_c), EC 2.6.1.1, 2.6.1.5, 2.6.1.57
   2-Oxoglutarate + L-Phenylalanine <-> L-Glutamate + Phenylpyruvate  (cytosol)
   Genes: 1590_._367_._peg_._1232

Genes: 1590_._367_._peg_._408, 1590_._367_._peg_._130, 1590_._367_._peg_._1356, 1590_._367_._peg_._1232